AGORA2 Escherichia coli KTE133: Butanoate metabolism
Organism: Escherichia coli KTE133
11 reactions and 12 genes.

1. 2-hydroxyglutarate dehydrogenase (2HYDOGDH), EC 1.1.99.2
   2-Oxoglutarate + H+ + NADH <-> 2-hydroxyglutarate + NAD+  (cytosol)
   Genes: WP_001350145.1

2. Acetyl-CoA:acetoacetyl-CoA transferase, reversible (ACACCTr), EC 2.8.3.8
   Acetoacetyl-CoA + Acetate <-> Acetoacetate + Acetyl-CoA  (cytosol)
   Genes: (WIW_RS11570 or WIW_RS14570) and (WIW_RS14570 or WIW_RS11565)
   MetaNetX MNXR340

3. (R)-3-Hydroxybutanoate:NAD+ oxidoreductase (BDH), EC 1.1.1.30
   (R)-3-hydroxybutyrate + NAD+ <-> Acetoacetate + H+ + NADH  (cytosol)
   Genes: WIW_RS09400
   MetaNetX MNXR943

4. Acetyl-CoA:butyrate-CoA transferase, reversible (BUTCTr), EC 2.8.3.8
   Acetate + Butanoyl-CoA <-> Acetyl-CoA + Butyrate  (cytosol)
   Genes: (WIW_RS14570 or WIW_RS11570) and (WIW_RS14570 or WIW_RS11565)
   MetaNetX MNXR980

5. glutaryl-CoA dehydrogenase (GLUTCOADH2), EC 1.3.8.6
   FAD + glutaryl-CoA(5-) + H+ -> crotonoyl-CoA(4-) + CO2 + FADH2  (cytosol)
   MetaNetX MNXR83034

6. acyl-CoA dehydrogenase (butanoyl-CoA) (ACOAD1), EC 1.3.8.1
   crotonoyl-CoA(4-) + H+ + NADH <-> Butanoyl-CoA + NAD+  (cytosol)
   Genes: WIW_RS21575
   MetaNetX MNXR410

7. malate decarboxylating oxidoreductase (decarboxylating) (MALDDH), EC 1.1.1.83
   D-Malate + NAD+ -> CO2 + NADH + Pyruvate  (cytosol)
   Genes: WIW_RS0123640 and WIW_RS0123640
   MetaNetX MNXR3382

8. acetoacetyl-CoA reductase reversible (PHPB2i)
   Acetoacetyl-CoA + H+ + NADPH -> (S)-3-hydroxybutanoyl-CoA(4-) + NADP+  (cytosol)
   Genes: WP_000982270.1 or WP_000982270.1

9. (S)-3-Hydroxybutanoyl-coa[c] 3-epimerase (3HBCOAE), EC 5.1.2.3
   (S)-3-hydroxybutanoyl-CoA(4-) <-> (R)-3-hydroxybutanoyl-CoA(4-)  (cytosol)
   Genes: (WIW_RS03530 or WIW_RS10995) or (WIW_RS10995 or WIW_RS03530)
   MetaNetX MNXR6494

10. succinate-semialdehyde dehydrogenase (NAD), reversible (SSALxr), EC 1.2.1.16, 1.2.1.24
   H2O + NAD+ + Succinic semialdehyde <-> 2 H+ + NADH + Succinate  (cytosol)
   Genes: WIW_RS15255
   MetaNetX MNXR4909

11. succinate-semialdehyde dehydrogenase (NADP), reversible (SSALyr), EC 1.2.1.16
   H2O + NADP+ + Succinic semialdehyde <-> 2 H+ + NADPH + Succinate  (cytosol)
   Genes: WIW_RS09795
   MetaNetX MNXR4910